staphyloferrin A biosynthesis in an organism or community that the file does not name
Subsystem of GCA_013304445.1 (dienerlab/2026_strain_course), a genome-scale metabolic model of an organism or community that the file does not name. It holds 5 reactions and 2 genes.

1. glutamine racemase, EC 5.1.1.10, 5.1.1.1
   L-Glutamine <=> D-Glutamine  (cytosol)
   Genes: JAAITA010000009_1_48 or JAAITA010000013_1_42

2. serine racemase, EC 5.1.1.10, 5.1.1.1
   L-Serine <=> D-Serine  (cytosol)
   Genes: JAAITA010000009_1_48 or JAAITA010000013_1_42

3. ornithine racemase, EC 5.1.1.10, 5.1.1.1
   Ornithine <=> D-Ornithine  (cytosol)
   Genes: JAAITA010000009_1_48 or JAAITA010000013_1_42

4. 2-Amino-3-mercaptopropionic acid racemase, EC 5.1.1.10, 5.1.1.1
   L-Cysteine <=> D-Cysteine  (cytosol)
   Genes: JAAITA010000009_1_48 or JAAITA010000013_1_42

5. amino-acid racemase, EC 5.1.1.10, 5.1.1.1
   L-Amino acid <=> D-Amino acid  (cytosol)
   Genes: JAAITA010000009_1_48 or JAAITA010000013_1_42